One subsystem of model_Lplantarum_diamond_fast_sampler (BioSystemsUM/merlinv4_paper), a genome-scale metabolic model of Lactiplantibacillus plantarum WCFS1: 5 reactions and 6 genes.

reaction | equation | compartment | EC | gene rule | PMID
myo-Inositol + NAD+ <=> 2,4,6/3,5-Pentahydroxycyclohexanone + NADH + H+ | myo-Inositol + NAD+ ⇌ H+ + 2,4,6/3,5-Pentahydroxycyclohexanone + NADH | inside | 1.1.1.18 | lp_3606 or lp_3608 or lp_3612 | -
scyllo-Inositol + NADP+ <=> 2,4,6/3,5-Pentahydroxycyclohexanone + NADPH + H+ | NADP+ + scyllo-Inositol ⇌ H+ + 2,4,6/3,5-Pentahydroxycyclohexanone + NADPH | inside | 1.1.1.371 | lp_1161 | -
2,4,6/3,5-Pentahydroxycyclohexanone <=> 3D-3,5/4-Trihydroxycyclohexane-1,2-dione + H2O | 2,4,6/3,5-Pentahydroxycyclohexanone ⇌ H2O + 3D-3,5/4-Trihydroxycyclohexane-1,2-dione | inside | 4.2.1.44 | lp_3607 | -
D-Glyceraldehyde 3-phosphate <=> Glycerone phosphate | D-Glyceraldehyde 3-phosphate ⇌ Glycerone phosphate | inside | 5.3.1.1 | lp_0791 | -
1D-chiro-Inositol + NAD+ <=> 1-Keto-D-chiro-inositol + NADH + H+ | NAD+ + 1D-chiro-Inositol ⇌ H+ + 1-Keto-D-chiro-inositol + NADH | inside | 1.1.1.369 | lp_3606 | -

Subsystem: Inositol phosphate metabolism